2702.103 (emmamglass/bacterialvaginosis_interactions): Selenocompound metabolism
Organism: Gardnerella vaginalis
4 reactions and 11 genes.
The model file names no subsystems; reactions are grouped by the subsystem or pathway that their identifiers have in BiGG, VMH, KEGG or MetaCyc, so a group may be only a fragment of its pathway.
Gene identifiers with a prefix, such as gvg:HMPREF0421_20118, appear to be sequence matches in KEGG and can belong to other species.

1. Hydrogen selenide:NADP+ oxidoreductase, EC 1.8.1.-, 1.8.1.9
   3 NADPH + Selenite + 4 H+ ⇌ 3 NADP + Selenide + 3 H2O  (cytosol)
   Genes: gvg:HMPREF0421_20118 or cmr:Cycma_1744 or tsm:ASU32_13775 or tvo:TVG1183005

2. methaneselenol:NADP+ oxidoreductase, EC 1.8.1.9
   Methylselenic acid + 2 NADPH + 3 H+ ⇌ Methaneselenol + 2 H2O + 2 NADP  (cytosol)
   Genes: gvg:HMPREF0421_20118 or cmr:Cycma_1744 or tsm:ASU32_13775 or tvo:TVG1183005

3. ATP:selenate adenylyltransferase, EC 2.7.7.4
   Selenate + ATP ⇌ PPi + Adenylylselenate  (cytosol)
   Genes: rpe:RPE_1761 or abq:ABAZ39_06030 or gak:X907_0578 or azt:TSH58p_03810 or pmob:HG718_01310

4. 5-methyltetrahydropteroyltri-L-glutamate:L-selenohomocysteine Se-methyltransferase, EC 2.1.1.13, 2.1.1.14
   5-Methyltetrahydropteroyltri-L-glutamate + Selenohomocysteine ⇌ Tetrahydropteroyltri-L-glutamate + Selenomethionine  (cytosol)
   Genes: daa:AKL17_2636 or gvh:HMPREF9231_0819